887325.3 (emmamglass/ProbioticsAndWomensHealth): Phenylalanine metabolism
Organism: Lachnoanaerobaculum saburreum DSM 3986
10 reactions and 17 genes.
The model file names no subsystems; reactions are grouped by the subsystem or pathway that their identifiers have in BiGG, VMH, KEGG or MetaCyc, so a group may be only a fragment of its pathway.
Identifiers like lua:D4A81_05795 are KEGG genes, often of other species, which seem to stand in for this genome's matching genes.

1. Phenylalanine Transaminase, EC 2.6.1.1, 2.6.1.5, 2.6.1.57
   Phenylpyruvate + L-Glutamate <-> L-Phenylalanine + 2-Oxoglutarate  (cytosol)
   Genes: lua:D4A81_05795 or mdv:C5Q96_00430

2. 2-phenylacetamide amidohydrolase, EC 3.5.1.4
   2-Phenylacetamide + H2O + H+ <-> PACT + NH3  (cytosol)
   Genes: lbw:C3V36_01925 or vei:Veis_0353 or fbt:D770_25305 or lagg:B0E33_10030

3. Phenylacetate-Coa Ligase, EC 6.2.1.30
   ATP + CoA + PACT -> Phenylacetyl-CoA + PPi + AMP + 2 H+  (cytosol)
   Genes: dwd:DSCW_47150 or dov:DSCO28_35770 or dba:Dbac_1405 or dalk:DSCA_28400

4. R09840, EC 3.1.2.-
   H2O + Phenylacetyl-CoA -> 2-phenylacetate + CoA + H+  (cytosol)
   Genes: lua:D4A81_05975

5. 3-Hydroxyadipyl-Coa Dehydrogenase, EC 1.1.1.157, 1.1.1.35
   (3S)-3-Hydroxyadipyl-CoA + NAD <-> 3-Oxoadipyl-CoA + NADH + H+  (cytosol)
   Genes: lua:D4A81_11720 or metb:AW729_02425

6. Caffeoyl-CoA O-methyltransferase, EC 2.1.1.104
   Caffeoyl-CoA + S-Adenosyl-L-methionine <-> Feruloyl-CoA + S-Adenosyl-homocysteine + H+  (cytosol)
   Genes: bce:BC4378

7. Acetaldehyde Dehydrogenase (Acetylating), EC 1.2.1.10
   NAD + CoA + Acetaldehyde <-> NADH + Acetyl-CoA + H+  (cytosol)
   Genes: lua:D4A81_10750

8. N-Benzoylglycine amidohydrolase, EC 3.5.1.32
   Hippurate + H2O <-> Glycine + Benzoate  (cytosol)
   Genes: pym:AK972_2906

9. 2-hydroxy-6-ketononotrienedioate hydrolase, EC 3.7.1.-, 3.7.1.14
   2-Hydroxy-6-ketononatrienedioate + H2O -> Oxopent-4-enoate + H+ + Fumarate  (cytosol)
   Genes: tah:SU86_001130

10. 2-Hydroxy-6-Oxonona-2,4-Diene-1,9-Dioate Succinylhydrolase, EC 3.7.1.-, 3.7.1.14
   2-Hydroxy-6-oxonona-2,4-diene-1,9-dioate + H2O -> Succinate + H+ + Oxopent-4-enoate  (cytosol)
   Genes: tah:SU86_001130